Roseibacterium-elongatum (paromita98/RECONSTRUCTION-OF-GENOME-SCALE-METABOLIC-MODEL): molybdenum cofactor biosynthesis
Organism: Roseicyclus elongatus
3 reactions and 8 genes.

1. ATP phosphohydrolase (protein-secreting), EC 7.1.2.2, 3.6.3.14
   H2O + ATP => Phosphate + H+ + ADP  (cytosol)
   Genes: NZ_CP004372_1_1868873_1870408 or NZ_CP004372_1_2251931_2252971 or NZ_CP004372_1_2356449_2355784 or NZ_CP004372_1_2799823_2800569 or NZ_CP004372_1_2938859_2937786
   KEGG R00086; MetaNetX MNXR96131

2. ABC-type manganese permease complex, EC 3.6.3.35, 3.A.1.15.-, 7.2.2.c
   H2O [cytosol] + ATP [cytosol] + Mn2+ [extracellular space] => Phosphate [cytosol] + H+ [cytosol] + ADP [cytosol] + Mn2+ [cytosol]
   Genes: NZ_CP004372_1_2040220_2039528 or NZ_CP004372_1_2121493_2118899 or NZ_CP004372_1_2251931_2252971

3. ATP phosphohydrolase (molybdate-importing), EC 7.3.2.5, 3.6.3.29, 3.6.3.35
   H2O [cytosol] + ATP [cytosol] + Molybdate [extracellular space] => Phosphate [cytosol] + H+ [cytosol] + ADP [cytosol] + Molybdate [cytosol]
   Genes: NZ_CP004372_1_2251931_2252971 or NZ_CP004372_1_3114391_3113534
   MetaNetX MNXR101689

Genes: NZ_CP004372_1_1868873_1870408, NZ_CP004372_1_2251931_2252971, NZ_CP004372_1_2356449_2355784, NZ_CP004372_1_2799823_2800569, NZ_CP004372_1_2938859_2937786, NZ_CP004372_1_2040220_2039528, NZ_CP004372_1_2121493_2118899, NZ_CP004372_1_3114391_3113534